One carbon pool by folate in Legionella pneumophila subsp. pneumophila (strain Philadelphia 1 / ATCC 33152 / DSM 7513)
Subsystem of Path2Models BMID000000142464, a genome-scale metabolic model of Legionella pneumophila subsp. pneumophila (strain Philadelphia 1 / ATCC 33152 / DSM 7513). It holds 21 reactions and 10 genes.
The model assigns no subsystems; reactions are grouped by the KEGG pathway of their KEGG reaction, so a group may be only a fragment of its pathway. Arrows are two-way because the pipeline did not curate directions.

- (6R)-5,10-methylenetetrahydrofolate + dUMP ⇌ dTMP + dihydrofolate(2-) in the intracellular. 5,10-Methylenetetrahydrofolate:dUMP C-methyltransferase (EC 2.1.1.45), encoded by LPE509_00157.
- H(+) + NADH(2-) + dihydrofolate(2-) ⇌ (6S)-5,6,7,8-tetrahydrofolate + NAD(+) in the intracellular. 5,6,7,8-tetrahydrofolate:NAD+ oxidoreductase (EC 1.5.1.3), encoded by LPE509_02919.
- H(+) + NADH(2-) + folate ⇌ dihydrofolate(2-) + NAD(+) in the intracellular. dihydrofolate:NAD+ oxidoreductase (EC 1.5.1.3), encoded by LPE509_02919.
- H(+) + dihydrofolate(2-) + NADPH ⇌ NADP(+) + (6S)-5,6,7,8-tetrahydrofolate in the intracellular. 5,6,7,8-tetrahydrofolate:NADP+ oxidoreductase (EC 1.5.1.3), encoded by LPE509_02919.
- H(+) + NADPH + folate ⇌ dihydrofolate(2-) + NADP(+) in the intracellular. dihydrofolate:NADP+ oxidoreductase (EC 1.5.1.3), encoded by LPE509_02919.
- (6R)-5,10-methylenetetrahydrofolate + NADP(+) ⇌ (6R)-5,10-methenyltetrahydrofolate + NADPH in the intracellular. 5,10-methylenetetrahydrofolate:NADP+ oxidoreductase (EC 1.5.1.5), encoded by LPE509_01909.
- H2O + N(1)-(5-phospho-D-ribosyl)glycinamide(1-) + (6R)-5,10-methenyltetrahydrofolate ⇌ 2 H(+) + N(2)-formyl-N(1)-(5-phospho-D-ribosyl)glycinamide(2-) + (6S)-5,6,7,8-tetrahydrofolate in the intracellular. R04326 (EC 2.1.2.2), encoded by LPE509_01522.
- H(+) + N(2)-formyl-N(1)-(5-phospho-D-ribosyl)glycinamide(2-) + (6S)-5,6,7,8-tetrahydrofolate ⇌ 10-formyltetrahydrofolate(2-) + N(1)-(5-phospho-D-ribosyl)glycinamide(1-) in the intracellular. 10-Formyltetrahydrofolate:5'-phosphoribosylglycinamide formyltransferase (EC 2.1.2.2), encoded by LPE509_01522 or LPE509_02762.
- 10-formyltetrahydrofolate(2-) + 5-amino-1-(5-phospho-D-ribosyl)imidazole-4-carboxamide(2-) ⇌ 5-formamido-1-(5-phospho-D-ribosyl)imidazole-4-carboxamide(2-) + (6S)-5,6,7,8-tetrahydrofolate in the intracellular. 10-Formyltetrahydrofolate:5'-phosphoribosyl-5-amino-4-imidazolecarboxamide formyltransferase (EC 2.1.2.3), encoded by LPE509_02762 or LPE509_01522.
- (6R)-5,10-methylenetetrahydrofolate + H2O + glycine ⇌ L-serine + (6S)-5,6,7,8-tetrahydrofolate in the intracellular. 5,10-Methylenetetrahydrofolate:glycine hydroxymethyltransferase (EC 2.1.2.1), encoded by LPE509_02487 or LPE509_03120.
- NH4(+) + dihydrolipoylprotein + (6R)-5,10-methylenetetrahydrofolate ⇌ (6S)-5,6,7,8-tetrahydrofolate + S(8)-aminomethyldihydrolipoylprotein in the intracellular. S-aminomethyldihydrolipoylprotein:(6S)-tetrahydrofolate aminomethyltransferase (ammonia-forming) (EC 2.1.2.10), encoded by LPE509_03120 or LPE509_02487.
- (6S)-5,6,7,8-tetrahydrofolate + N-formylmethionyl-tRNA(fMet) ⇌ 10-formyltetrahydrofolate(2-) + Met-tRNA(Met) in the intracellular. 10-Formyltetrahydrofolate:L-methionyl-tRNA N-formyltransferase (EC 2.1.2.9), encoded by LPE509_00444.
- H2O + (6R)-5,10-methenyltetrahydrofolate ⇌ H(+) + 10-formyltetrahydrofolate(2-) in the intracellular. 5,10-Methenyltetrahydrofolate 5-hydrolase (decyclizing) (EC 3.5.4.9, 6.3.4.3), encoded by LPE509_01909.
- ATP + formate + (6S)-5,6,7,8-tetrahydrofolate ⇌ 10-formyltetrahydrofolate(2-) + ADP + phosphate in the intracellular. Formate:tetrahydrofolate ligase (ADP-forming) (EC 3.5.4.9, 6.3.4.3), encoded by LPE509_01522 or LPE509_02762.
- 2 H(+) + 2 NADH(2-) + folate ⇌ (6S)-5,6,7,8-tetrahydrofolate + 2 NAD(+) in the intracellular. 5,6,7,8-tetrahydrofolate:NAD+ oxidoreductase (EC 1.5.1.3), encoded by LPE509_02919.
- (6R)-5,10-methylenetetrahydrofolate + NAD(+) ⇌ NADH(2-) + (6R)-5,10-methenyltetrahydrofolate in the intracellular. 5,10-methylenetetrahydrofolate:NAD+ oxidoreductase (EC 1.5.1.15, 1.5.1.5), encoded by LPE509_01909.
- H(+) + ATP + 5-Formyltetrahydrofolate ⇌ H(+) + (6R)-5,10-methenyltetrahydrofolate + ADP + phosphate in the intracellular. 5-Formyltetrahydrofolate cyclo-ligase (ADP-forming) (EC 6.3.3.2), encoded by LPE509_02631.
- H2O + (6R)-5,10-methenyltetrahydrofolate ⇌ H(+) + 5-Formyltetrahydrofolate in the intracellular. S-Aminomethyldihydrolipoylprotein:(6S)-tetrahydrofolate aminomethyltransferase (ammonia-forming) (EC 2.1.2.10), encoded by LPE509_03120.
- 2 H(+) + 2 NADPH + folate ⇌ 2 NADP(+) + (6S)-5,6,7,8-tetrahydrofolate in the intracellular. 5,6,7,8-tetrahydrofolate:NADP+ oxidoreductase (EC 1.5.1.3), encoded by LPE509_02919.
- L-glutamate + 5-formimidoyltetrahydrofolate(2-) ⇌ N-formimidoyl-L-glutamate(1-) + (6S)-5,6,7,8-tetrahydrofolate in the intracellular. 5-Formiminotetrahydrofolate:L-glutamate N-formiminotransferase (EC 2.1.2.5, 4.3.1.4), encoded by LPE509_02503.
- D-alanine zwitterion + (6R)-5,10-methylenetetrahydrofolate + H2O ⇌ 2-methylserine zwitterion + (6S)-5,6,7,8-tetrahydrofolate in the intracellular. 5,10-Methylenetetrahydrofolate:D-alanine 2-hydroxymethyltransferase (EC 2.1.2.7), encoded by LPE509_02487 or LPE509_03120.